One subsystem of Limosilactobacillus_mucosae_MAG_02__testmultiplegenomes.RAST.fbamodel (TheMEMOLab/SalmonMicrobialGenomeAtlas_SMGA), a genome-scale metabolic model of Limosilactobacillus mucosae: 7 reactions and 6 genes.
The model file names no subsystems; reactions are grouped by the subsystem or pathway that their identifiers have in BiGG, VMH, KEGG or MetaCyc, so a group may be only a fragment of its pathway.

reaction | equation | compartment | EC | gene rule | PMID
UDP-N-acetylmuramate:NADP+ oxidoreductase | NADP + UDP-MurNAc <=> NADPH + H+ + UDP-N-acetylglucosamine enolpyruvate | cytosol_0 | 1.1.1.158, 1.3.1.98 | Limosilactobacillus_mucosae_MAG_02__testmultiplegenomes.RAST.CDS.1597 | -
Acetyl-CoA:D-glucosamine-1-phosphate N-acetyltransferase | Acetyl-CoA + D-Glucosamine1-phosphate => CoA + H+ + N-Acetyl-D-glucosamine1-phosphate | cytosol_0 | 2.3.1.157 | Limosilactobacillus_mucosae_MAG_02__testmultiplegenomes.RAST.CDS.1384 and Limosilactobacillus_mucosae_MAG_02__testmultiplegenomes.RAST.CDS.1384 | -
UTP:N-acetyl-alpha-D-glucosamine-1-phosphate uridylyltransferase | UTP + N-Acetyl-D-glucosamine1-phosphate => PPi + UDP-N-acetylglucosamine | cytosol_0 | 2.7.7.23 | Limosilactobacillus_mucosae_MAG_02__testmultiplegenomes.RAST.CDS.1384 and Limosilactobacillus_mucosae_MAG_02__testmultiplegenomes.RAST.CDS.1384 | -
UDP-N-acetyl-D-glucosamine 2-epimerase | H2O + UDP-N-acetylglucosamine => UDP + N-Acetyl-D-mannosamine | cytosol_0 | 3.2.1.183, 5.1.3.14 | Limosilactobacillus_mucosae_MAG_02__testmultiplegenomes.RAST.CDS.135 | -
UDP-N-acetyl-D-glucosamine 2-epimerase | UDP-N-acetylglucosamine <=> UDP-N-acetyl-D-mannosamine | cytosol_0 | 5.1.3.14 | Limosilactobacillus_mucosae_MAG_02__testmultiplegenomes.RAST.CDS.135 | -
Phosphoenolpyruvate UDP N acetyl D glucosamine 1 carboxyvinyl transferase | UDP-N-acetylglucosamine + Phosphoenolpyruvate => Phosphate + UDP-N-acetylglucosamine enolpyruvate | cytosol_0 | 2.5.1.7 | Limosilactobacillus_mucosae_MAG_02__testmultiplegenomes.RAST.CDS.793 or Limosilactobacillus_mucosae_MAG_02__testmultiplegenomes.RAST.CDS.1395 | -
D-Glucosamine 1-phosphate 1,6-phosphomutase | D-Glucosamine1-phosphate <=> D-Glucosamine phosphate | cytosol_0 | 5.4.2.10 | Limosilactobacillus_mucosae_MAG_02__testmultiplegenomes.RAST.CDS.1601 | -

Genes: Limosilactobacillus_mucosae_MAG_02__testmultiplegenomes.RAST.CDS.135, Limosilactobacillus_mucosae_MAG_02__testmultiplegenomes.RAST.CDS.1597, Limosilactobacillus_mucosae_MAG_02__testmultiplegenomes.RAST.CDS.793, Limosilactobacillus_mucosae_MAG_02__testmultiplegenomes.RAST.CDS.1395, Limosilactobacillus_mucosae_MAG_02__testmultiplegenomes.RAST.CDS.1384, Limosilactobacillus_mucosae_MAG_02__testmultiplegenomes.RAST.CDS.1601

Subsystem: Amino sugar and nucleotide sugar metabolism